Methylglyoxal Metabolism in Escherichia coli K-12
Subsystem of Escherichia_coli_K12_SEED_model (ErlonMendes/Engenharia-Quimica-MATLAB), a genome-scale metabolic model of Escherichia coli K-12. It holds 4 reactions and 5 genes.

1. (R)-S-Lactoylglutathione methylglyoxal-lyase (isomerizing), EC 4.4.1.5
   (R)-S-Lactoylglutathione <=> GSH + 2-Oxopropanal  (cytosol)
   Genes: peg.1637

2. (S)-lactaldehyde:NAD+ oxidoreductase, EC 1.2.1.22
   H2O + NAD + L-Lactaldehyde <=> NADH + 2 H+ + L-Lactate  (cytosol)
   Genes: (peg.1403) or (peg.3522)

3. S-(2-Hydroxyacyl)glutathione hydrolase, EC 3.1.2.6
   H2O + (R)-S-Lactoylglutathione => GSH + H+ + D-Lactate  (cytosol)
   Genes: peg.207

4. Glycerone-phosphate phospho-lyase, EC 4.2.3.3
   Glycerone-phosphate => Phosphate + H+ + 2-Oxopropanal  (cytosol)
   Genes: peg.948